One subsystem of NP_bin_54_pep (JianfengLiu1/Biohydrogen_GEMs_iMeta), a genome-scale metabolic model of an organism or community that the file does not name: 22 reactions and 8 genes.
The model file names no subsystems; reactions are grouped by the subsystem or pathway that their identifiers have in BiGG, VMH, KEGG or MetaCyc, so a group may be only a fragment of its pathway.

- (R)-3-Hydroxyoctanoyl-[acyl-carrier protein] -> H2O + Trans-Oct-2-enoyl-[acyl-carrier protein] in the cytosol. 3-hydroxyacyl-[acyl-carrier-protein] dehydratase (n-C8:0) (EC 2.3.1.-, 2.3.1.85, 2.3.1.86, 4.2.1.58, 4.2.1.59, 4.2.1.61), no gene assigned.
- H+ + NADH + Trans-Oct-2-enoyl-[acyl-carrier protein] -> NAD+ + Octanoyl-ACP (n-C8:0ACP) in the cytosol. Enoyl-[acyl-carrier-protein] reductase (NADH) (n-C8:0) (EC 2.3.1.-), encoded by NP_bin_54_GM001030.
- H2O + Octanoyl-ACP (n-C8:0ACP) -> Acyl carrier protein + H+ + Octanoate (n-C8:0) in the cytosol. Fatty-acyl-ACP hydrolase (EC 3.1.2.21), no gene assigned.
- Acyl carrier protein + ATP + Hexadecenoate (n-C16:1) -> AMP + Cis-hexadec-9-enoyl-[acyl-carrier protein] (n-C16:1) + Diphosphate in the cytosol. Acyl-[acyl-carrier-protein] synthetase  (n-C16:1), no gene assigned.
- Acyl carrier protein + ATP + Dodecanoate (n-C12:0) -> AMP + Dodecanoyl-ACP (n-C12:0ACP) + Diphosphate in the cytosol. Acyl-[acyl-carrier-protein] synthetase  (n-C12:0) (EC 6.2.1.), no gene assigned.
- 2 D-Alanine + ATP <-> ADP + D-Alanyl-D-alanine + H+ + Phosphate in the cytosol. D-alanine-D-alanine ligase (reversible) (EC 6.3.2.4), encoded by NP_bin_54_GM000075.
- D-Alanyl-D-alanine + ATP + UDP-N-acetylmuramoyl-L-alanyl-D-gamma-glutamyl-meso-2,6-diaminopimelate -> ADP + H+ + Phosphate + UDP-N-acetylmuramoyl-L-alanyl-D-glutamyl-meso-2,6-diaminopimeloyl-D-alanyl-D-alanine in the cytosol. UDP-N-acetylmuramoyl-L-alanyl-D-glutamyl-meso-2,6-diaminopimeloyl-D-alanyl-D-alanine synthetase (EC 6.3.2.10), encoded by NP_bin_54_GM000672.
- Undecaprenyl phosphate + UDP-N-acetylmuramoyl-L-alanyl-D-glutamyl-meso-2,6-diaminopimeloyl-D-alanyl-D-alanine -> Undecaprenyl-diphospho-N-acetylmuramoyl-L-alanyl-D-glutamyl-meso-2,6-diaminopimeloyl-D-alanyl-D-alanine + UMP in the cytosol. Phospho-N-acetylmuramoyl-pentapeptide-transferase (meso-2,6-diaminopimelate) (EC 2.7.8.13), no gene assigned.
- UDP-N-acetyl-D-glucosamine + Undecaprenyl-diphospho-N-acetylmuramoyl-L-alanyl-D-glutamyl-meso-2,6-diaminopimeloyl-D-alanyl-D-alanine -> H+ + Undecaprenyl-diphospho-N-acetylmuramoyl-(N-acetylglucosamine)-L-ala-D-glu-meso-2,6-diaminopimeloyl-D-ala-D-ala + UDP in the cytosol. UDP-N-acetylglucosamine-N-acetylmuramyl-(pentapeptide)pyrophosphoryl-undecaprenol N-acetylglucosamine transferase (EC 2.4.1.227), encoded by NP_bin_54_GM000729.
- H2O + Cis-tetradec-7-enoyl-[acyl-carrier protein] (n-C14:1) -> Acyl carrier protein + H+ + Tetradecenoate (n-C14:1) in the cytosol. Fatty-acyl-ACP hydrolase (EC 3.1.2.14), no gene assigned.
- ATP [cytosol] + CoA [cytosol] + H+ [periplasm] + Tetradecenoate (n-C14:1) [periplasm] -> AMP [cytosol] + H+ [cytosol] + Diphosphate [cytosol] + Tetradecenoyl-CoA (n-C14:1CoA) [cytosol]. Fatty-acid-CoA ligase (tetradecenoate transport via vectoral Co-A coupling), no gene assigned.
- H2O + Tetradecenoyl-CoA (n-C14:1CoA) -> CoA + H+ + Tetradecenoate (n-C14:1) in the cytosol. Fatty-acid-CoA thioesterase (tetradecenoate), no gene assigned.
- ATP [cytosol] + CoA [cytosol] + H+ [periplasm] + Hexadecenoate (n-C16:1) [periplasm] -> AMP [cytosol] + H+ [cytosol] + Hexadecenoyl-CoA (n-C16:1CoA) [cytosol] + Diphosphate [cytosol]. Fatty-acid-CoA ligase (hexadecenoate transport via vectoral Co-A coupling), no gene assigned.
- H2O + Hexadecenoyl-CoA (n-C16:1CoA) -> CoA + H+ + Hexadecenoate (n-C16:1) in the cytosol. Fatty-acid-CoA thioesterase (hexadecenoate), no gene assigned.
- D-Glutamate <-> L-Glutamate in the cytosol. Glutamate racemase (EC 5.1.1.3), encoded by NP_bin_54_GM001271.
- Phosphoenolpyruvate + UDP-N-acetyl-D-glucosamine -> Phosphate + UDP-N-acetyl-3-O-(1-carboxyvinyl)-D-glucosamine in the cytosol. UDP-N-acetylglucosamine 1-carboxyvinyltransferase (EC 2.5.1.7), encoded by NP_bin_54_GM000835.
- L-Alanine + ATP + UDP-N-acetylmuramate -> ADP + H+ + Phosphate + UDP-N-acetylmuramoyl-L-alanine in the cytosol. UDP-N-acetylmuramoyl-L-alanine synthetase (EC 6.3.2.8), no gene assigned.
- ATP + D-Glutamate + UDP-N-acetylmuramoyl-L-alanine -> ADP + H+ + Phosphate + UDP-N-acetylmuramoyl-L-alanyl-D-glutamate in the cytosol. UDP-N-acetylmuramoyl-L-alanyl-D-glutamate synthetase (EC 6.3.2.9), no gene assigned.
- Meso-2,6-Diaminoheptanedioate + ATP + UDP-N-acetylmuramoyl-L-alanyl-D-glutamate -> ADP + H+ + Phosphate + UDP-N-acetylmuramoyl-L-alanyl-D-gamma-glutamyl-meso-2,6-diaminopimelate in the cytosol. UDP-N-acetylmuramoyl-L-alanyl-D-glutamyl-meso-2,6-diaminopimelate synthetase (EC 6.3.2.13), encoded by NP_bin_54_GM000671.
- H2O + Undecaprenyl diphosphate -> H+ + Phosphate + Undecaprenyl phosphate in the cytosol. Undecaprenyl-diphosphatase, encoded by NP_bin_54_GM000980.
- H2O + Undecaprenyl diphosphate -> H+ + Phosphate + Undecaprenyl phosphate in the extracellular space. Undecaprenyl-diphosphatase (periplasm), encoded by NP_bin_54_GM000980.
Boundary reactions, extracellular space, leaves the system: Undecaprenyl phosphate.

Subsystem: Cell Envelope Biosynthesis